Pentose phosphate pathway in Arabidopsis thaliana
Subsystem of Model Exported from COBRA Toolbox (emilpaulitz/PCM), a genome-scale metabolic model of Arabidopsis thaliana. It holds 8 reactions and 14 genes.

reaction | equation | compartment | EC | gene rule | PMID
6-Phosphogluconolactonase | H2O, water + Glucono-delta-lactone-6-phosphate => H+, proton + 6-Phospho-D-gluconate | chloroplast | 3.1.1.31 | CFC21_072737 or CFC21_078725 or CFC21_097724 or CFC21_109133 | -
ATP:D-fructose-6-phosphate 1-phosphotransferase | Adenosine 5-triphosphate + H+, proton + D-Fructose 6-phosphate => Adenosine 5-diphosphate + Fructose 1,6-bisphosphate | chloroplast | 2.7.1.11 | CFC21_064688 or CFC21_076456 or CFC21_076458 or CFC21_077806 or CFC21_087828 or CFC21_107203 or CFC21_107208 | -
D-Ribose 1,5-phosphomutase | alpha-D-Ribose 1-phosphate <=> 2 H+, proton + D-Ribose 5-phosphate | chloroplast | 5.4.2.2 | PGM [At5g51820] | -
D-glyceraldehyde 3-phosphate:NADP+ oxidoreductase | H2O, water + NADP+ + Glyceraldehyde 3-phosphate => NADPH + 2 H+, proton + 3-Phosphoglycerate | chloroplast | 1.2.1.9, 1.2.1.90 | - | -
beta-D-glucose:NAD+ 1-oxoreductase | NAD+ + beta-D-Glucose => NADH + H+, proton + D-Glucono-1,5-lactone | chloroplast | 1.1.1.47 | GRMZM2G177077_T01.CDS | -
D-glucono-1,5-lactone lactonohydrolase | H2O, water + D-Glucono-1,5-lactone => D-Gluconic acid | chloroplast | 3.1.1.17 | - | -
ATP:D-gluconate 6-phosphotransferase | Adenosine 5-triphosphate + D-Gluconic acid => Adenosine 5-diphosphate + 2 H+, proton + 6-Phospho-D-gluconate | chloroplast | 2.7.1.12 | Potri.019G048200 | -
beta-D-glucose:NADP+ 1-oxoreductase | NADP+ + beta-D-Glucose => NADPH + H+, proton + D-Glucono-1,5-lactone | chloroplast | 1.1.1.47 | GRMZM2G177077_T01.CDS | -

Genes: CFC21_064688, CFC21_076456, CFC21_076458, CFC21_077806, CFC21_087828, CFC21_107203, CFC21_107208, CFC21_072737, CFC21_078725, CFC21_097724, CFC21_109133, PGM, GRMZM2G177077_T01.CDS, Potri.019G048200